filtered-Reactions.tbl (DriesClose/Validation-PaRMMoSaHN): glycerol-3-phosphate shuttle
Organism: an organism or community that the file does not name
8 reactions and 2 genes.

1. sn-Glycerol-3-phosphate:NAD+ 2-oxidoreductase (rxn00611_c0), EC 1.1.1.8
   H+ + NADH + Glycerone-phosphate → NAD + Glycerol-3-phosphate  (cytosol)
   Genes: MAHDIM_07610

2. glycerol-3-phosphate dehydrogenase (menaquinone 7) (rxn05739_c0), EC 1.1.5.3
   Glycerol-3-phosphate + Menaquinone 7 → Glycerone-phosphate + mql7  (cytosol)
   Genes: MAHDIM_07115

3. sn-glycerol 3-phosphate:ubiquinone-8 oxidoreductase (rxn08556_c0), EC 1.1.5.3
   Glycerol-3-phosphate + Ubiquinone-8 → Glycerone-phosphate + Ubiquinol-8  (cytosol)
   Genes: MAHDIM_07115

4. glycerol-3-phosphate dehydrogenase (menaquinone-8) (rxn08557_c0), EC 1.1.5.3
   Glycerol-3-phosphate + Menaquinone 8 → Glycerone-phosphate + Menaquinol 8  (cytosol)
   Genes: MAHDIM_07115

5. anaerobic glycerol-3-phosphate dehydrogenase (rxn08558_c0), EC 1.1.5.3
   Glycerol-3-phosphate + 2-Demethylmenaquinone 8 → Glycerone-phosphate + 2-Demethylmenaquinol 8  (cytosol)
   Genes: MAHDIM_07115

6. glycerol-3-phosphate dehydrogenase (methylmenaquinone 7) (rxn13709_c0), EC 1.1.5.3
   Glycerol-3-phosphate + methylmenaquinone 7 → Glycerone-phosphate + methymenaquinol 7  (cytosol)
   Genes: MAHDIM_07115

7. sn-glycerol 3-phosphate:ubiquinone oxidoreductase (rxn14017_c0), EC 1.1.5.3
   Glycerol-3-phosphate + Q → Glycerone-phosphate + QH2  (cytosol)
   Genes: MAHDIM_07115

8. sn-glycerol 3-phosphate:quinone oxidoreductase (rxn14229_c0), EC 1.1.5.3
   Glycerol-3-phosphate + Chinone → Glycerone-phosphate + Quinol  (cytosol)
   Genes: MAHDIM_07115